One subsystem of SRR9220585.asm1 (Gibbons-Lab/2021_microbiome_course_data), a genome-scale metabolic model of an organism or community that the file does not name: 38 reactions and 52 genes.
The model file names no subsystems; reactions are grouped by the subsystem or pathway that their identifiers have in BiGG, VMH, KEGG or MetaCyc, so a group may be only a fragment of its pathway.

1. D-alanine-D-alanine dipeptidase, EC 3.4.13.22
   D-Alanyl-D-alanine + H2O → 2 D-Alanine  (cytosol)
   Genes: k141_1990_135 or k141_580_6
   Rhea 20661, 20662; KEGG R07651; MetaNetX MNXR95675

2. Murein D,D-endopeptidase (murein3px4p) (periplasm)
   H2O + Two disacharide linked murein units, tripeptide crosslinked tetrapeptide (A2pm->D-ala) (middle of chain) → Two linked disacharide tetrapeptide and tripeptide murein units (uncrosslinked, middle of chain)  (periplasm)
   Genes: k141_1044_34 or k141_10_247 or k141_10_44 or k141_1558_151 or k141_1677_112 or k141_1677_72 or k141_1792_169 or k141_1990_141
   MetaNetX MNXR101435

3. Murein lytic transglycosylase (murein4p3p) (periplasm)
   Two linked disacharide tetrapeptide and tripeptide murein units (uncrosslinked, middle of chain) → N-Acetyl-D-glucosamine(anhydrous)N-Acetylmuramyl-tripeptide + N-Acetyl-D-glucosamine(anhydrous)N-Acetylmuramyl-tetrapeptide  (periplasm)
   Genes: k141_1271_24 or k141_163_49 or k141_1726_13 or k141_1726_186 or k141_1726_302 or k141_259_27 or k141_33_110 or k141_528_160 or k141_815_2
   MetaNetX MNXR143246

4. N-Acetyl-D-glucosamine(anhydrous)N-Acetylmuramyl-tripeptide amidase (periplasm)
   N-Acetyl-D-glucosamine(anhydrous)N-Acetylmuramyl-tripeptide + H2O → L-alanine-D-glutamate-meso-2,6-diaminoheptanedioate + N-Acetyl-D-glucosamine(anhydrous)N-Acetylmuramic acid  (periplasm)
   Genes: k141_1558_65 or k141_1726_185 or k141_1741_74 or k141_597_162
   MetaNetX MNXR95543

5. Tripeptide (LalaDgluMdap) transport via ABC system (periplasm)
   L-alanine-D-glutamate-meso-2,6-diaminoheptanedioate [periplasm] + ATP [cytosol] + H2O [cytosol] → L-alanine-D-glutamate-meso-2,6-diaminoheptanedioate [cytosol] + ADP [cytosol] + H+ [cytosol] + Phosphate [cytosol]
   Genes: k141_1677_67 or k141_1677_68 or k141_1677_69 or k141_1677_70 or (k141_1677_67 and k141_1677_68 and k141_1677_69 and k141_1677_70) or (k141_502_14 and k141_502_15 and k141_502_16 and k141_502_17 and k141_502_18) or (k141_502_14 and k141_502_15 and k141_502_16 and k141_502_17 and k141_91_77)
   MetaNetX MNXR94970

6. L-alanyl-gamma-D-glutamyl-meso-diaminopimelate hydrolase
   L-alanine-D-glutamate-meso-2,6-diaminoheptanedioate + H2O → Meso-2,6-Diaminoheptanedioate + L-alanine-D-glutamate  (cytosol)
   Genes: k141_91_81
   MetaNetX MNXR101002

7. L-alanyl-gamma-glutamate epimerase, EC 5.1.1.20
   L-alanine-D-glutamate ⇌ L-alanine-L-glutamate  (cytosol)
   Genes: k141_91_82
   Rhea 28394, 28395; KEGG R10938; MetaNetX MNXR95690

8. L-alanyl-gamma-L-glutamate peptidase, EC 3.4.13.18
   L-alanine-L-glutamate + H2O → L-Alanine + L-Glutamate  (cytosol)
   Genes: k141_1741_136 or k141_2087_54 or k141_287_15
   Rhea 29335, 29336; MetaNetX MNXR101011

9. UDP-N-acetylmuramate:L-alanyl-gamma-D-glutamyl-meso-diaminopimelate ligase
   L-alanine-D-glutamate-meso-2,6-diaminoheptanedioate + ATP + UDP-N-acetylmuramate → ADP + H+ + Phosphate + UDP-N-acetylmuramoyl-L-alanyl-D-gamma-glutamyl-meso-2,6-diaminopimelate  (cytosol)
   Genes: k141_287_41
   MetaNetX MNXR143440

10. GlcNAc-anhMurNAc transport in via proton symport (periplasm)
   N-Acetyl-D-glucosamine(anhydrous)N-Acetylmuramic acid [periplasm] + H+ [periplasm] → N-Acetyl-D-glucosamine(anhydrous)N-Acetylmuramic acid [cytosol] + H+ [cytosol]
   Genes: k141_1990_81
   MetaNetX MNXR95555

11. N-Acetyl-D-glucosamine(anhydrous)N-Acetylmuramyl beta -1,4-N-acetylglucosaminidase
   N-Acetyl-D-glucosamine(anhydrous)N-Acetylmuramic acid + H2O → N-Acetyl-D-glucosamine + 1,6-anhydrous-N-Acetylmuramate  (cytosol)
   Genes: k141_1990_114 or k141_815_12
   MetaNetX MNXR95550

12. N-acetylglucosamine kinase, EC 2.7.1.59
   N-Acetyl-D-glucosamine + ATP → N-Acetyl-D-glucosamine 6-phosphate + ADP + H+  (cytosol)
   Genes: k141_815_24
   Rhea 17417, 17418; KEGG R01201; MetaNetX MNXR95249

13. 1,6-anhydrous-N-Acetylmuramate kinase
   1,6-anhydrous-N-Acetylmuramate + ATP + H2O → N-acetylmuramate 6-phosphate + ADP + H+  (cytosol)
   Genes: k141_10_30
   MetaNetX MNXR95840

14. GlcNAc-anhMurNAc tripeptide transport in via proton symport (periplasm)
   N-Acetyl-D-glucosamine(anhydrous)N-Acetylmuramyl-tripeptide [periplasm] + H+ [periplasm] → N-Acetyl-D-glucosamine(anhydrous)N-Acetylmuramyl-tripeptide [cytosol] + H+ [cytosol]
   Genes: k141_1990_81
   MetaNetX MNXR95545

15. N-Acetyl-D-glucosamine(anhydrous)N-Acetylmuramyl-tripeptide amidase
   N-Acetyl-D-glucosamine(anhydrous)N-Acetylmuramyl-tripeptide + H2O → L-alanine-D-glutamate-meso-2,6-diaminoheptanedioate + N-Acetyl-D-glucosamine(anhydrous)N-Acetylmuramic acid  (cytosol)
   Genes: k141_1726_185 or k141_528_276
   MetaNetX MNXR95543

16. N-Acetyl-D-glucosamine(anhydrous)N-Acetylmuramyl-tripeptide beta -1,4-N-acetylglucosaminidase
   N-Acetyl-D-glucosamine(anhydrous)N-Acetylmuramyl-tripeptide + H2O → N-Acetyl-D-glucosamine + 1,6-anhydrous-N-Acetylmuramyl-tripeptide  (cytosol)
   Genes: k141_1990_114 or k141_815_12
   MetaNetX MNXR95544

17. Anhydrous-N-Acetylmuramyl-tripeptide amidase
   1,6-anhydrous-N-Acetylmuramyl-tripeptide + H2O → L-alanine-D-glutamate-meso-2,6-diaminoheptanedioate + 1,6-anhydrous-N-Acetylmuramate  (cytosol)
   Genes: k141_1726_185 or k141_528_276
   MetaNetX MNXR95792

18. N-Acetyl-D-glucosamine(anhydrous)N-Acetylmuramyl-tetrapeptide amidase (periplasm)
   N-Acetyl-D-glucosamine(anhydrous)N-Acetylmuramyl-tetrapeptide + H2O → L-alanine-D-glutamate-meso-2,6-diaminoheptanedioate-D-alanine + N-Acetyl-D-glucosamine(anhydrous)N-Acetylmuramic acid  (periplasm)
   Genes: k141_1558_65 or k141_1726_185 or k141_1741_74 or k141_597_162
   MetaNetX MNXR95546

19. Tetrapeptide L,D-carboxypeptidase (periplasm)
   L-alanine-D-glutamate-meso-2,6-diaminoheptanedioate-D-alanine + H2O → L-alanine-D-glutamate-meso-2,6-diaminoheptanedioate + D-Alanine  (periplasm)
   Genes: k141_1677_72
   MetaNetX MNXR95049

20. Tetrapeptide (LalaDgluMdapDala) transport via ABC system (periplasm)
   L-alanine-D-glutamate-meso-2,6-diaminoheptanedioate-D-alanine [periplasm] + ATP [cytosol] + H2O [cytosol] → L-alanine-D-glutamate-meso-2,6-diaminoheptanedioate-D-alanine [cytosol] + ADP [cytosol] + H+ [cytosol] + Phosphate [cytosol]
   Genes: k141_1677_67 or k141_1677_68 or k141_1677_69 or k141_1677_70 or (k141_1677_67 and k141_1677_68 and k141_1677_69 and k141_1677_70) or (k141_502_14 and k141_502_15 and k141_502_16 and k141_502_17) or (k141_502_14 and k141_502_15 and k141_502_16 and k141_502_17 and k141_502_18)
   MetaNetX MNXR95050

21. Tetrapeptide L,D-carboxypeptidase
   L-alanine-D-glutamate-meso-2,6-diaminoheptanedioate-D-alanine + H2O → L-alanine-D-glutamate-meso-2,6-diaminoheptanedioate + D-Alanine  (cytosol)
   Genes: k141_163_50 or k141_636_94
   MetaNetX MNXR95049

22. UDP-N-acetylmuramate:L-alanyl-gamma-D-glutamyl-meso-diaminopimelate-D-alanine ligase
   L-alanine-D-glutamate-meso-2,6-diaminoheptanedioate-D-alanine + ATP + UDP-N-acetylmuramate → ADP + H+ + Phosphate + UDP-N-acetylmuramoyl-L-alanyl-D-gamma-glutamyl-meso-2,6-diaminopimelate-D-alanine  (cytosol)
   Genes: k141_287_41
   MetaNetX MNXR143441

23. UDP-N-acetylmuramoyl-L-alanyl-D-gamma-glutamyl-meso-2,6-diaminopimelate-D-alanine L,D-carboxypeptidase
   H2O + UDP-N-acetylmuramoyl-L-alanyl-D-gamma-glutamyl-meso-2,6-diaminopimelate-D-alanine → D-Alanine + UDP-N-acetylmuramoyl-L-alanyl-D-gamma-glutamyl-meso-2,6-diaminopimelate  (cytosol)
   Genes: k141_163_50 or k141_636_94
   MetaNetX MNXR105116

24. N-Acetyl-D-glucosamine(anhydrous)N-Acetylmuramyl-tetrapeptide L,D-carboxypeptidase (periplasmic)
   N-Acetyl-D-glucosamine(anhydrous)N-Acetylmuramyl-tetrapeptide + H2O → D-Alanine + N-Acetyl-D-glucosamine(anhydrous)N-Acetylmuramyl-tripeptide  (periplasm)
   Genes: k141_1677_72
   MetaNetX MNXR95547

25. GlcNAc-anhMurNAc tetrapeptide transport in via proton symport (periplasm)
   N-Acetyl-D-glucosamine(anhydrous)N-Acetylmuramyl-tetrapeptide [periplasm] + H+ [periplasm] → N-Acetyl-D-glucosamine(anhydrous)N-Acetylmuramyl-tetrapeptide [cytosol] + H+ [cytosol]
   Genes: k141_1990_81
   MetaNetX MNXR95549

26. N-Acetyl-D-glucosamine(anhydrous)N-Acetylmuramyl-tetrapeptide amidase
   N-Acetyl-D-glucosamine(anhydrous)N-Acetylmuramyl-tetrapeptide + H2O → L-alanine-D-glutamate-meso-2,6-diaminoheptanedioate-D-alanine + N-Acetyl-D-glucosamine(anhydrous)N-Acetylmuramic acid  (cytosol)
   Genes: k141_1726_185 or k141_528_276
   MetaNetX MNXR95546

27. N-Acetyl-D-glucosamine(anhydrous)N-Acetylmuramyl-tetrapeptide L,D-carboxypeptidase
   N-Acetyl-D-glucosamine(anhydrous)N-Acetylmuramyl-tetrapeptide + H2O → D-Alanine + N-Acetyl-D-glucosamine(anhydrous)N-Acetylmuramyl-tripeptide  (cytosol)
   Genes: k141_163_50 or k141_636_94
   MetaNetX MNXR95547

28. N-Acetyl-D-glucosamine(anhydrous)N-Acetylmuramyl-tetrapeptide beta -1,4-N-acetylglucosaminidase
   N-Acetyl-D-glucosamine(anhydrous)N-Acetylmuramyl-tetrapeptide + H2O → N-Acetyl-D-glucosamine + 1,6-anhydrous-N-Acetylmuramyl-tetrapeptide  (cytosol)
   Genes: k141_1990_114 or k141_815_12
   MetaNetX MNXR95548

29. Anhydrous-N-Acetylmuramyl-tetrapeptide amidase
   1,6-anhydrous-N-Acetylmuramyl-tetrapeptide + H2O → L-alanine-D-glutamate-meso-2,6-diaminoheptanedioate-D-alanine + 1,6-anhydrous-N-Acetylmuramate  (cytosol)
   Genes: k141_1726_185 or k141_528_276
   MetaNetX MNXR95793

30. Anhydrous-N-Acetylmuramyl-tetrapeptide L,D-carboxypeptidase
   1,6-anhydrous-N-Acetylmuramyl-tetrapeptide + H2O → D-Alanine + 1,6-anhydrous-N-Acetylmuramyl-tripeptide  (cytosol)
   Genes: k141_163_50 or k141_636_94
   MetaNetX MNXR95794

31. Murein D,D-endopeptidase (murein5px4p) (periplasm)
   H2O + Two disacharide linked murein units, pentapeptide crosslinked tetrapeptide (A2pm->D-ala) (middle of chain) → Two linked disacharide pentapeptide and tetrapeptide murein units (uncrosslinked, middle of chain)  (periplasm)
   Genes: k141_1044_34 or k141_10_247 or k141_10_44 or k141_1558_151 or k141_1677_112 or k141_1677_72 or k141_1792_169 or k141_1990_141
   MetaNetX MNXR101436

32. Murein D,D-endopeptidase (murein4px4px4p) (periplasm)
   H2O + Three disacharide linked murein units (tetrapeptide crosslinked tetrapeptide (A2pm->D-ala) & tetrapeptide corsslinked tetrapeptide (A2pm->D-ala)) (middle of chain) → Three disacharide linked murein units (tetrapeptide crosslinked tetrapeptide (A2pm->D-ala), one uncrosslinked tetrapaptide) (middle of chain)  (periplasm)
   Genes: k141_1044_34 or k141_10_247 or k141_10_44 or k141_1558_151 or k141_1677_112 or k141_1677_72 or k141_1792_169 or k141_1990_141
   MetaNetX MNXR143211

33. Murein lytic transglycosylase (murein4px4p4p) (periplasm)
   Three disacharide linked murein units (tetrapeptide crosslinked tetrapeptide (A2pm->D-ala), one uncrosslinked tetrapaptide) (middle of chain) → N-Acetyl-D-glucosamine(anhydrous)N-Acetylmuramyl-tetrapeptide + Two disacharide linked murein units, tetrapeptide corsslinked tetrapeptide (A2pm->D-ala) (middle of chain)  (periplasm)
   Genes: k141_1271_24 or k141_163_49 or k141_1726_13 or k141_1726_186 or k141_1726_302 or k141_259_27 or k141_33_110 or k141_528_160 or k141_815_2
   MetaNetX MNXR143248

34. Murein D,D-endopeptidase (murein4px4p) (periplasm)
   H2O + Two disacharide linked murein units, tetrapeptide corsslinked tetrapeptide (A2pm->D-ala) (middle of chain) → Two linked disacharide tetrapeptide murein units (uncrosslinked, middle of chain)  (periplasm)
   Genes: k141_1044_34 or k141_10_247 or k141_10_44 or k141_1558_151 or k141_1677_112 or k141_1677_72 or k141_1792_169 or k141_1990_141
   MetaNetX MNXR143210

35. Murein lytic transglycosylase (murein4p4p) (periplasm)
   Two linked disacharide tetrapeptide murein units (uncrosslinked, middle of chain) → 2 N-Acetyl-D-glucosamine(anhydrous)N-Acetylmuramyl-tetrapeptide  (periplasm)
   Genes: k141_1271_24 or k141_163_49 or k141_1726_13 or k141_1726_186 or k141_1726_302 or k141_259_27 or k141_33_110 or k141_528_160 or k141_815_2
   MetaNetX MNXR143245

36. Murein L,D-endopeptidase (murein3px3p) (periplasm)
   H2O + Two disacharide linked murein units, tripeptide crosslinked tripeptide (A2pm->A2pm) (middle of chain) → Two linked disacharide tripeptide murein units (uncrosslinked, middle of chain)  (periplasm)
   Genes: k141_10_247 or k141_1272_9 or k141_149_13 or k141_1558_13 or k141_1558_151 or k141_2069_53 or k141_522_42
   MetaNetX MNXR143242

37. Murein lytic transglycosylase (murein3p3p) (periplasm)
   Two linked disacharide tripeptide murein units (uncrosslinked, middle of chain) → 2 N-Acetyl-D-glucosamine(anhydrous)N-Acetylmuramyl-tripeptide  (periplasm)
   Genes: k141_1271_24 or k141_163_49 or k141_1726_13 or k141_1726_186 or k141_1726_302 or k141_259_27 or k141_33_110 or k141_528_160 or k141_815_2
   MetaNetX MNXR143247

38. Murein L,D-endopeptidase (murein5px3p) (periplasm)
   H2O + Two disacharide linked murein units, pentapeptide corsslinked tripeptide (A2pm->A2pm) (middle of chain) → Two linked disacharide pentapeptide and tripeptide murein units (uncrosslinked, middle of chain)  (periplasm)
   Genes: k141_10_247 or k141_1272_9 or k141_149_13 or k141_1558_13 or k141_1558_151 or k141_2069_53 or k141_522_42
   MetaNetX MNXR143243

Genes: k141_1677_67, k141_1677_68, k141_1677_69, k141_1677_70, k141_502_14, k141_502_15, k141_502_16, k141_502_17, k141_502_18, k141_91_77, k141_163_50, k141_636_94, k141_1677_72, k141_815_24, k141_1726_185, k141_528_276, k141_1558_65, k141_1741_74, k141_597_162, k141_1990_114, k141_815_12, k141_1990_81, k141_1990_135, k141_580_6, k141_91_82, k141_10_30, k141_91_81, k141_1741_136, k141_2087_54, k141_287_15, k141_1044_34, k141_10_247, k141_10_44, k141_1558_151, k141_1677_112, k141_1792_169, k141_1990_141, k141_1272_9, k141_149_13, k141_1558_13, k141_2069_53, k141_522_42, k141_1271_24, k141_163_49, k141_1726_13, k141_1726_186, k141_1726_302, k141_259_27, k141_33_110, k141_528_160, k141_815_2, k141_287_41

Subsystem: Murein Recycling